AGORA 1.03 Prevotella disiens JCM 6334 = ATCC 29426: Fructose and mannose metabolism
Organism: Prevotella disiens JCM 6334 = ATCC 29426
9 reactions and 12 genes.

1. D-Fructose 1-Phosphate D-Glyceraldehyde-3-Phosphate-Lyase, EC 4.1.2.13
   D-Fructose 1-phosphate ⇌ Dihydroxyacetone phosphate + D-Glyceraldehyde  (cytosol)
   Genes: g.208292.CDS.814

2. Triokinase, EC 2.7.1.28
   ATP + D-Glyceraldehyde → ADP + Glyceraldehyde 3-phosphate + H+  (cytosol)
   Genes: g.208292.CDS.91

3. GDP-L-Fucose Synthase, EC 1.1.1.271
   GDP-4-dehydro-6-deoxy-alpha-D-mannose(2-) + H+ + NADPH → GDP-L-fucose(2-) + NADP+  (cytosol)
   Genes: g.208292.CDS.711

4. Mannose-1-Phosphate Guanylyltransferase (GDP), EC 2.7.7.22
   GDP + H+ + D-Mannose 1-phosphate → GDP-alpha-D-mannose(2-) + phosphate  (cytosol)
   Genes: (g.208292.CDS.1760 or g.208292.CDS.644) or (g.208292.CDS.644 or g.208292.CDS.1760)

5. Phosphomannomutase, EC 5.4.2.8
   D-Mannose 1-phosphate ⇌ D-Mannose 6-phosphate  (cytosol)
   Genes: g.208292.CDS.1325 or g.208292.CDS.2167

6. Mannose-6-Phosphate Isomerase, EC 5.3.1.8
   D-Mannose 6-phosphate ⇌ D-Fructose 6-phosphate  (cytosol)
   Genes: g.208292.CDS.741

7. UTP:D-Fructose-6-Phosphate 1-Phosphotransferase
   D-Fructose 6-phosphate + UTP → D-Fructose 1,6-bisphosphate + H+ + UDP  (cytosol)
   Genes: g.208292.CDS.2339 or g.208292.CDS.2007

8. xylose isomerase, EC 5.3.1.5
   D-glucose ⇌ D-Fructose  (cytosol)
   Genes: g.208292.CDS.1489

9. Hexokinase (D-Fructose:ATP), EC 2.7.1.1, 2.7.1.4
   ATP + D-Fructose → ADP + D-Fructose 6-phosphate + H+  (cytosol)
   Genes: g.208292.CDS.1723

Genes: g.208292.CDS.814, g.208292.CDS.711, g.208292.CDS.1723, g.208292.CDS.1760, g.208292.CDS.644, g.208292.CDS.741, g.208292.CDS.1325, g.208292.CDS.2167, g.208292.CDS.91, g.208292.CDS.1489, g.208292.CDS.2339, g.208292.CDS.2007